Pathway: Metabolic pathways - Malaciobacter halophilus (part 6 of 6)
KEGG pathway ahs01100
Organism: Malaciobacter halophilus (Prokaryotes > Bacteria > Campylobacterota > Malaciobacter)
Projected from a reference pathway through KEGG orthologs, so not all of it need apply to this organism.

Further reactions:
UDP-N-acetylmuramoyl-L-alanyl-D-glutamyl-6-carboxy-L-lysyl-D-alanyl-D-alanine <=> Undecaprenyl-diphospho-N-acetylmuramoyl-L-alanyl-D-glutamyl-meso-2,6-diaminopimeloyl-D-alanyl-D-alanine. UDP-N-acetylmuramoyl-L-alanyl-D-glutamyl-6-carboxy-L-lysyl-D-alanyl-D-alanine + di-trans,poly-cis-Undecaprenyl phosphate <=> UMP + Undecaprenyl-diphospho-N-acetylmuramoyl-L-alanyl-D-glutamyl-meso-2,6-diaminopimeloyl-D-alanyl-D-alanine (R05630, EC 2.7.8.13). Catalysed by phospho-N-acetylmuramoyl-pentapeptide-transferase: mraY (AHALO_2229).
Undecaprenyl-diphospho-N-acetylmuramoyl-L-alanyl-D-glutamyl-meso-2,6-diaminopimeloyl-D-alanyl-D-alanine <=> Undecaprenyl-diphospho-N-acetylmuramoyl-(N-acetylglucosamine)-L-alanyl-D-glutamyl-meso-2,6-diaminopimeloyl-D-alanyl-D-alanine. Undecaprenyl-diphospho-N-acetylmuramoyl-L-alanyl-D-glutamyl-meso-2,6-diaminopimeloyl-D-alanyl-D-alanine + UDP-N-acetyl-alpha-D-glucosamine <=> Undecaprenyl-diphospho-N-acetylmuramoyl-(N-acetylglucosamine)-L-alanyl-D-glutamyl-meso-2,6-diaminopimeloyl-D-alanyl-D-alanine + UDP (R05032, EC 2.4.1.227). Catalysed by UDP-N-acetylglucosamine--N-acetylmuramyl-(pentapeptide) pyrophosphoryl-undecaprenol N-acetylglucosamine transferase: murG (AHALO_2241).
O-Succinyl-L-homoserine <=> 2-Oxobutanoate. O-Succinyl-L-homoserine + H2O <=> 2-Oxobutanoate + Succinate + Ammonia (R00999, EC 2.5.1.48). Catalysed by cystathionine gamma-synthase: AHALO_0730.
O-Succinyl-L-homoserine <=> L-Homocysteine. O-Succinyl-L-homoserine + Hydrogen sulfide <=> L-Homocysteine + Succinate (R01288, EC 2.5.1.48). Catalysed by cystathionine gamma-synthase: AHALO_0730.
Nicotinate D-ribonucleotide <=> Nicotinate. Nicotinate D-ribonucleotide + Diphosphate + ADP + Orthophosphate <=> Nicotinate + 5-Phospho-alpha-D-ribose 1-diphosphate + ATP + H2O + H+ (R01724, EC 6.3.4.21). Catalysed by nicotinate phosphoribosyltransferase: pncBI (AHALO_1809).
Nicotinate D-ribonucleotide <=> Nicotinate D-ribonucleoside. Nicotinate D-ribonucleotide + H2O <=> Nicotinate D-ribonucleoside + Orthophosphate (R03346, EC 3.1.3.5). Catalysed by 5'/3'-nucleotidase: umpG.
NAD+ <=> NADP+. ATP + NAD+ <=> ADP + NADP+ (R00104, EC 2.7.1.23). Catalysed by NAD+ kinase: ppnK (AHALO_2178).
dGDP <=> dGTP. dGTP + Pyruvate <=> dGDP + Phosphoenolpyruvate (R01858, EC 2.7.1.40). Catalysed by pyruvate kinase: pykF, AHALO_2564.
dGDP <=> dGMP. ATP + dGMP <=> ADP + dGDP (R02090, EC 2.7.4.8). Catalysed by guanylate kinase: gmk.
L-Alanine <=> D-Alanine (R00401, EC 5.1.1.1). Catalysed by alanine racemase: alr (AHALO_0899).
Formate <=> CO2. Formate + NAD+ <=> H+ + CO2 + NADH (R00519, EC 1.17.1.9). Catalysed by formate dehydrogenase major subunit: fdhF (AHALO_0997), fdhA (AHALO_1002); formate dehydrogenase iron-sulfur subunit: fdhGI (AHALO_0998), fdhGII (AHALO_1003); formate dehydrogenase subunit gamma: AHALO_0175, fdhC1 (AHALO_0999), fdhC2 (AHALO_1004).
Formate <=> CO2. Formate + Coenzyme F420 <=> CO2 + Reduced coenzyme F420 (R10797, EC 1.17.98.3). Catalysed by formate dehydrogenase (coenzyme F420) alpha subunit: fdhH.
D-Arginine <=> 5-Guanidino-2-oxopentanoate. D-Arginine + 2-Oxo acid <=> 5-Guanidino-2-oxopentanoate + D-Amino acid (R02924, EC 2.6.1.21). Catalysed by D-alanine transaminase: AHALO_1539.
Indole <=> L-Tryptophan. L-Serine + Indole <=> L-Tryptophan + H2O (R00674, EC 4.2.1.20). Catalysed by tryptophan synthase alpha chain: trpA; tryptophan synthase beta chain: trpB1, trpB2.
Pyridoxal phosphate <=> Pyridoxamine phosphate. Pyridoxamine phosphate + H2O + Oxygen <=> Pyridoxal phosphate + Ammonia + Hydrogen peroxide (R00277, EC 1.4.3.5). Catalysed by pyridoxamine 5'-phosphate oxidase: pdxH.
O-Phospho-L-serine <=> L-Cysteine. O-Phospho-L-serine + Hydrogen sulfide <=> L-Cysteine + Orthophosphate (R07274, EC 2.5.1.47). Catalysed by cysteine synthase: cysK.
Thymine <=> Thymidine. Thymidine + Orthophosphate <=> Thymine + 2-Deoxy-D-ribose 1-phosphate (R01570, EC 2.4.2.2). Catalysed by purine/pyrimidine-nucleoside phosphorylase: AHALO_0841.
dTTP <=> dTMP. dTTP + H2O <=> dTMP + Diphosphate (R11323, EC 3.6.1.-). Catalysed by nucleoside triphosphate pyrophosphatase: maf.
Thymidine <=> dTMP. dTMP + H2O <=> Thymidine + Orthophosphate (R01569, EC 3.1.3.5). Catalysed by 5'/3'-nucleotidase: umpG.
7,8-Diaminononanoate <=> 8-Amino-7-(carboxyamino)nonanoate. 7,8-Diaminononanoate + CO2 <=> 8-Amino-7-(carboxyamino)nonanoate (R12933, EC 6.3.3.3). Catalysed by dethiobiotin synthetase: bioD.
Biotin <=> Biotinyl-5'-AMP. ATP + Biotin <=> Diphosphate + Biotinyl-5'-AMP (R01074, EC 6.3.4.15). Catalysed by BirA family transcriptional regulator, biotin operon repressor / biotin---[acetyl-CoA-carboxylase] ligase: birA (AHALO_1975).
Biotinyl-5'-AMP <=> Holo-[carboxylase]. Biotinyl-5'-AMP + Apo-[carboxylase] <=> AMP + Holo-[carboxylase] (R05145, EC 6.3.4.15). Catalysed by BirA family transcriptional regulator, biotin operon repressor / biotin---[acetyl-CoA-carboxylase] ligase: birA.
HCO3- <=> CO2. HCO3- + H+ <=> CO2 + H2O (R10092, EC 4.2.1.1). Catalysed by carbonic anhydrase: canB1 (AHALO_1065), canB2 (AHALO_2374); carbonic anhydrase: cah (AHALO_1070).
Tetrahydrobiopterin <=> 7,8-Dihydrobiopterin. Tetrahydrobiopterin + NADP+ <=> 7,8-Dihydrobiopterin + NADPH + H+ (R11765, EC 1.5.1.3). Catalysed by dihydrofolate reductase: folA.
Ectoine <=> 5-Hydroxyectoine. Ectoine + 2-Oxoglutarate + Oxygen <=> 5-Hydroxyectoine + Succinate + CO2 (R08050, EC 1.14.11.55). Catalysed by ectoine hydroxylase: ectD (AHALO_1556).
Reduced FMN <=> FMN. Reduced FMN + NADP+ <=> FMN + NADPH + H+ (R05706, EC 1.5.1.39). Catalysed by FMN reductase [NAD(P)H]: rdxA.
Reduced FMN <=> Dimethylbenzimidazole. Reduced FMN + Oxygen <=> Dimethylbenzimidazole + D-Erythrose 4-phosphate + H2O (R09083, EC 1.13.11.79). Catalysed by 5,6-dimethylbenzimidazole synthase: bluB (AHALO_0060).
Reduced FMN <=> Prenylated FMNH2. Dimethylallyl phosphate + Reduced FMN <=> Prenylated FMNH2 + Orthophosphate (R11225, EC 2.5.1.129). Catalysed by flavin prenyltransferase: ubiX.
Trimethylamine <=> Trimethylamine N-oxide. Trimethylamine + 2 Ferricytochrome c + H2O <=> Trimethylamine N-oxide + 2 Ferrocytochrome c + 2 H+ (R02560, EC 1.7.2.3). Catalysed by trimethylamine-N-oxide reductase (cytochrome c): AHALO_0087, AHALO_1844, AHALO_2199.
Molybdoenzyme molybdenum cofactor <=> Guanylyl molybdenum cofactor. Molybdoenzyme molybdenum cofactor + GTP <=> Guanylyl molybdenum cofactor + Diphosphate (R11581, EC 2.7.7.77). Catalysed by molybdenum cofactor guanylyltransferase: mobA (AHALO_0197).
5-Oxoproline <=> L-Glutamate. ATP + 5-Oxoproline + 2 H2O <=> ADP + Orthophosphate + L-Glutamate (R00251, EC 3.5.2.9). Catalysed by 5-oxoprolinase (ATP-hydrolysing) subunit A: AHALO_0961.
Acrylic acid <=> Propanoate (R13556, EC 1.3.-.-). Catalysed by acrylate reductase flavoprotein subunit: AHALO_0484.
Propanoate <=> Propanoyl-CoA. ATP + Propanoate + CoA <=> AMP + Diphosphate + Propanoyl-CoA (R00925, EC 6.2.1.1). Catalysed by acetyl-CoA synthetase: AHALO_1281.
Propanoate <=> Propanoyl phosphate. ATP + Propanoate <=> ADP + Propanoyl phosphate (R01353, EC 2.7.2.1). Catalysed by acetate kinase: ackA1, ackA2.
myo-Inositol 4-phosphate <=> myo-Inositol. myo-Inositol 4-phosphate + H2O <=> myo-Inositol + Orthophosphate (R01186, EC 3.1.3.25). Catalysed by myo-inositol-1(or 4)-monophosphatase: suhB, AHALO_1888.
Agmatine <=> N1-[(S)-3-amino-3-carboxypropyl]agmatine. N1-[(S)-3-amino-3-carboxypropyl]agmatine + NADP+ + H2O <=> Agmatine + L-Aspartate 4-semialdehyde + NADPH + H+ (R13291, EC 1.5.1.55). Catalysed by carboxyaminopropylagmatine dehydrogenase: AHALO_2057.
N1-[(S)-3-amino-3-carboxypropyl]agmatine <=> N1-(3-Aminopropyl)agmatine. N1-[(S)-3-amino-3-carboxypropyl]agmatine <=> N1-(3-Aminopropyl)agmatine + CO2 (R13284, EC 4.1.1.127). Catalysed by carboxyaminopropylagmatine decarboxylase: nspC (AHALO_2055).
L-Glutamate 5-semialdehyde <=> L-Glutamate. L-Glutamate 5-semialdehyde + NAD+ + H2O <=> L-Glutamate + NADH + H+ (R00245, EC 1.2.1.88). Catalysed by RHH-type transcriptional regulator, proline utilization regulon repressor / proline dehydrogenase / delta 1-pyrroline-5-carboxylate dehydrogenase: putA.
3'-Phosphoadenylyl sulfate <=> Adenylyl sulfate. 3'-Phosphoadenylyl sulfate + H2O <=> Adenylyl sulfate + Orthophosphate (R00508, EC 3.1.3.7). Catalysed by 3'(2'), 5'-bisphosphate nucleotidase: cysQ (AHALO_0821); bifunctional oligoribonuclease and PAP phosphatase NrnA: nrnA (AHALO_0309).
sn-Glycerol 3-phosphate <=> Glycerone phosphate. sn-Glycerol 3-phosphate + NAD+ <=> Glycerone phosphate + NADH + H+ (R00842, EC 1.1.1.94). Catalysed by glycerol-3-phosphate dehydrogenase (NAD(P)+): gpsA (AHALO_0083).
sn-Glycerol 3-phosphate <=> Glycerone phosphate. sn-Glycerol 3-phosphate + NADP+ <=> Glycerone phosphate + NADPH + H+ (R00844, EC 1.1.1.94). Catalysed by glycerol-3-phosphate dehydrogenase (NAD(P)+): gpsA.
sn-Glycerol 3-phosphate <=> 1-Acyl-sn-glycerol 3-phosphate. Acyl phosphate + sn-Glycerol 3-phosphate <=> 1-Acyl-sn-glycerol 3-phosphate + Orthophosphate (R12241, EC 2.3.1.275). Catalysed by acyl phosphate:glycerol-3-phosphate acyltransferase: plsY (AHALO_0306).
1-Organyl-2-lyso-sn-glycero-3-phosphocholine <=> 1-Radyl-2-acyl-sn-glycero-3-phosphocholine. 1-Radyl-2-acyl-sn-glycero-3-phosphocholine + H2O <=> 1-Organyl-2-lyso-sn-glycero-3-phosphocholine + Carboxylate (R07387, EC 3.1.1.4). Catalysed by phospholipase A1/A2: pldA.
1,2-Diacyl-sn-glycerol <=> Phosphatidate. ATP + 1,2-Diacyl-sn-glycerol <=> ADP + Phosphatidate (R02240, EC 2.7.1.107). Catalysed by diacylglycerol kinase (ATP): dgkA (AHALO_1883).
CDP-diacylglycerol <=> Phosphatidylglycerophosphate. CDP-diacylglycerol + sn-Glycerol 3-phosphate <=> CMP + Phosphatidylglycerophosphate (R01801, EC 2.7.8.5). Catalysed by CDP-diacylglycerol---glycerol-3-phosphate 3-phosphatidyltransferase: pgsA (AHALO_1780).
Phosphatidylglycerophosphate <=> Phosphatidylglycerol. Phosphatidylglycerophosphate + H2O <=> Phosphatidylglycerol + Orthophosphate (R02029, EC 3.1.3.27). Catalysed by phosphatidylglycerophosphatase A: pgpA (AHALO_0151).
D-Glucose 6-phosphate <=> D-Fructose 6-phosphate (R00771, EC 5.3.1.9). Catalysed by glucose-6-phosphate isomerase: pgi.
D-Ornithine <=> 5-Amino-2-oxopentanoic acid. D-Ornithine + 2-Oxo acid <=> 5-Amino-2-oxopentanoic acid + D-Amino acid (R02459, EC 2.6.1.21). Catalysed by D-alanine transaminase: AHALO_1539.
Cys-Gly <=> Glycine + L-Cysteine. Cys-Gly + H2O <=> L-Cysteine + Glycine (R00899, EC 3.4.11.1, 3.4.13.-). Catalysed by leucyl aminopeptidase: AHALO_0810; dipeptidase D: pepD (AHALO_1284).
R-S-Cysteinylglycine <=> S-Substituted L-cysteine. R-S-Cysteinylglycine + H2O <=> S-Substituted L-cysteine + Glycine (R04951, EC 3.4.11.1, 3.4.13.-). Catalysed by leucyl aminopeptidase: AHALO_0810; dipeptidase D: pepD.
Glutathione disulfide <=> Glutathione. Hydrogen peroxide + 2 Glutathione <=> Glutathione disulfide + 2 H2O (R00274, EC 1.11.1.9). Catalysed by glutathione peroxidase: AHALO_1654.
L-Fuculose 1-phosphate <=> Glycerone phosphate. L-Fuculose 1-phosphate <=> Glycerone phosphate + (S)-Lactaldehyde (R02262, EC 4.1.2.17). Catalysed by L-fuculose-phosphate aldolase: AHALO_1543.
Nitroalkane <=> Nitrite. Ethylnitronate + Oxygen + Reduced FMN <=> Acetaldehyde + Nitrite + FMN + H2O (R00025, EC 1.13.12.16). Catalysed by nitronate monooxygenase: npd (AHALO_0781).
L-Asparagine <=> L-Aspartate. L-Asparagine + H2O <=> L-Aspartate + Ammonia (R00485, EC 3.5.1.1). Catalysed by L-asparaginase: AHALO_0609, ansB (AHALO_2456).
L-Asparagine <=> L-Aspartate. ATP + L-Aspartate + L-Glutamine + H2O <=> AMP + Diphosphate + L-Asparagine + L-Glutamate (R00578, EC 6.3.5.4). Catalysed by asparagine synthase (glutamine-hydrolysing): asnBII (AHALO_0062).
ITP <=> IMP. ITP + H2O <=> IMP + Diphosphate (R00720, EC 3.6.1.66). Catalysed by XTP/dITP diphosphohydrolase: AHALO_0662.
ITP <=> IDP. ATP + IDP <=> ADP + ITP (R00722, EC 2.7.4.6). Catalysed by nucleoside-diphosphate kinase: ndk.
O-Acetyl-L-homoserine <=> L-Homocysteine. O-Acetyl-L-homoserine + Hydrogen sulfide <=> L-Homocysteine + Acetate (R01287, EC 2.5.1.49). Catalysed by O-acetylhomoserine (thiol)-lyase: metY.
2-Oxosuccinamate <=> Oxaloacetate. 2-Oxosuccinamate + H2O <=> Oxaloacetate + Ammonia (R00348, EC 3.5.1.3). Catalysed by omega-amidase: AHALO_0028.
Acyl-[acyl-carrier protein] <=> trans-2,3-Dehydroacyl-[acyl-carrier protein]. Acyl-[acyl-carrier protein] + NADP+ <=> trans-2,3-Dehydroacyl-[acyl-carrier protein] + NADPH + H+ (R01404, EC 1.3.1.10). Catalysed by enoyl-[acyl-carrier protein] reductase I: fabI.
Deoxycytidine <=> dCMP. dCMP + H2O <=> Deoxycytidine + Orthophosphate (R01664, EC 3.1.3.5). Catalysed by 5'/3'-nucleotidase: umpG.
Pyridoxal <=> Pyridoxamine. Pyridoxamine + H2O + Oxygen <=> Pyridoxal + Ammonia + Hydrogen peroxide (R01710, EC 1.4.3.5). Catalysed by pyridoxamine 5'-phosphate oxidase: pdxH.
Pyridoxal <=> Pyridoxine. Pyridoxine + Oxygen <=> Pyridoxal + Hydrogen peroxide (R01711, EC 1.4.3.5). Catalysed by pyridoxamine 5'-phosphate oxidase: pdxH.
(R)-S-Lactoylglutathione <=> (R)-Lactate. (R)-S-Lactoylglutathione + H2O <=> Glutathione + (R)-Lactate (R01736, EC 3.1.2.6). Catalysed by hydroxyacylglutathione hydrolase: AHALO_1291.
O-Acetyl-L-homoserine <=> L-Homoserine. Acetyl-CoA + L-Homoserine <=> CoA + O-Acetyl-L-homoserine (R01776, EC 2.3.1.31). Catalysed by homoserine O-acetyltransferase/O-succinyltransferase: metX.
O-Acetyl-L-homoserine <=> L-Homocysteine. O-Acetyl-L-homoserine + Thiosulfate + Thioredoxin + H+ <=> L-Homocysteine + Sulfite + Thioredoxin disulfide + Acetate (R02026). Catalysed by cystathionine gamma-synthase: AHALO_0730; O-acetylhomoserine (thiol)-lyase: metY.
Arachidonate <=> Phosphatidylcholine. Phosphatidylcholine + H2O <=> 1-Acyl-sn-glycero-3-phosphocholine + Arachidonate (R01317, EC 3.1.1.4). Catalysed by phospholipase A1/A2: pldA.
Nicotinamide-beta-riboside <=> Nicotinamide D-ribonucleotide. Nicotinamide D-ribonucleotide + H2O <=> Nicotinamide-beta-riboside + Orthophosphate (R02323, EC 3.1.3.5). Catalysed by 5'/3'-nucleotidase: umpG.
Nicotinamide D-ribonucleotide <=> NAD+. ATP + Nicotinamide D-ribonucleotide <=> Diphosphate + NAD+ (R00137, EC 2.7.7.18). Catalysed by nicotinate-nucleotide adenylyltransferase: nadD_rsfS.
Nicotinamide D-ribonucleotide <=> Nicotinate D-ribonucleotide. Nicotinamide D-ribonucleotide + H2O <=> Nicotinate D-ribonucleotide + Ammonia (R02322, EC 3.5.1.42). Catalysed by nicotinamide-nucleotide amidase: pncC (AHALO_0588).
Deoxyuridine <=> dUMP. dUMP + H2O <=> Deoxyuridine + Orthophosphate (R02102, EC 3.1.3.5). Catalysed by 5'/3'-nucleotidase: umpG.
beta-D-Fructose 6-phosphate <=> alpha-D-Glucose 6-phosphate. alpha-D-Glucose 6-phosphate <=> beta-D-Fructose 6-phosphate (R02740, EC 5.3.1.9). Catalysed by glucose-6-phosphate isomerase: pgi.
3-Oxoacyl-[acyl-carrier protein] <=> (3R)-3-Hydroxyacyl-[acyl-carrier protein]. (3R)-3-Hydroxyacyl-[acyl-carrier protein] + NADP+ <=> 3-Oxoacyl-[acyl-carrier protein] + NADPH + H+ (R02767, EC 1.1.1.100). Catalysed by 3-oxoacyl-[acyl-carrier protein] reductase: fabG, AHALO_0721.
(3R)-3-Hydroxyacyl-[acyl-carrier protein] <=> trans-2,3-Dehydroacyl-[acyl-carrier protein]. (3R)-3-Hydroxyacyl-[acyl-carrier protein] <=> trans-2,3-Dehydroacyl-[acyl-carrier protein] + H2O (R10208, EC 4.2.1.59). Catalysed by 3-hydroxyacyl-[acyl-carrier-protein] dehydratase: fabZ.
UDP-N-acetylmuramoyl-L-alanine <=> UDP-N-acetylmuramoyl-L-alanyl-D-glutamate. ATP + UDP-N-acetylmuramoyl-L-alanine + D-Glutamate <=> ADP + Orthophosphate + UDP-N-acetylmuramoyl-L-alanyl-D-glutamate (R02783, EC 6.3.2.9). Catalysed by UDP-N-acetylmuramoylalanine--D-glutamate ligase: murD (AHALO_2228).
UDP-N-acetylmuramoyl-L-alanyl-gamma-D-glutamyl-L-lysine <=> UDPMurNAc(oyl-L-Ala-D-gamma-Glu-L-Lys-D-Ala-D-Ala). ATP + UDP-N-acetylmuramoyl-L-alanyl-gamma-D-glutamyl-L-lysine + D-Alanyl-D-alanine <=> ADP + Orthophosphate + UDPMurNAc(oyl-L-Ala-D-gamma-Glu-L-Lys-D-Ala-D-Ala) (R04573, EC 6.3.2.10). Catalysed by UDP-N-acetylmuramoyl-tripeptide--D-alanyl-D-alanine ligase: murF.
UDPMurNAc(oyl-L-Ala-D-gamma-Glu-L-Lys-D-Ala-D-Ala) <=> MurAc(oyl-L-Ala-D-gamma-Glu-L-Lys-D-Ala-D-Ala)-diphospho-undecaprenol. UDPMurNAc(oyl-L-Ala-D-gamma-Glu-L-Lys-D-Ala-D-Ala) + di-trans,poly-cis-Undecaprenyl phosphate <=> UMP + MurAc(oyl-L-Ala-D-gamma-Glu-L-Lys-D-Ala-D-Ala)-diphospho-undecaprenol (R05629, EC 2.7.8.13). Catalysed by phospho-N-acetylmuramoyl-pentapeptide-transferase: mraY.
MurAc(oyl-L-Ala-D-gamma-Glu-L-Lys-D-Ala-D-Ala)-diphospho-undecaprenol <=> Undecaprenyl-diphospho-N-acetylmuramoyl-(N-acetylglucosamine)-L-alanyl-gamma-D-glutamyl-L-lysyl-D-alanyl-D-alanine. MurAc(oyl-L-Ala-D-gamma-Glu-L-Lys-D-Ala-D-Ala)-diphospho-undecaprenol + UDP-N-acetyl-alpha-D-glucosamine <=> Undecaprenyl-diphospho-N-acetylmuramoyl-(N-acetylglucosamine)-L-alanyl-gamma-D-glutamyl-L-lysyl-D-alanyl-D-alanine + UDP (R05662, EC 2.4.1.227). Catalysed by UDP-N-acetylglucosamine--N-acetylmuramyl-(pentapeptide) pyrophosphoryl-undecaprenol N-acetylglucosamine transferase: murG.
XTP <=> Xanthosine 5'-phosphate. XTP + H2O <=> Xanthosine 5'-phosphate + Diphosphate (R02720, EC 3.6.1.66). Catalysed by XTP/dITP diphosphohydrolase: AHALO_0662.
Pantetheine <=> Pantetheine 4'-phosphate. ATP + Pantetheine <=> ADP + Pantetheine 4'-phosphate (R02971, EC 2.7.1.33). Catalysed by type III pantothenate kinase: coaX.
UDP-N-acetylmuramoyl-L-alanine <=> UDP-N-acetylmuramate. ATP + UDP-N-acetylmuramate + L-Alanine <=> ADP + Orthophosphate + UDP-N-acetylmuramoyl-L-alanine (R03193, EC 6.3.2.8). Catalysed by UDP-N-acetylmuramate--alanine ligase: murC (AHALO_2402).
O-Acetyl-L-homoserine <=> L-Cystathionine. O-Acetyl-L-homoserine + L-Cysteine <=> L-Cystathionine + Acetate (R03217, EC 2.5.1.48). Catalysed by cystathionine gamma-synthase: AHALO_0730.
2-Carboxy-2,5-dihydro-5-oxofuran-2-acetate <=> 2-Oxo-2,3-dihydrofuran-5-acetate. 2-Carboxy-2,5-dihydro-5-oxofuran-2-acetate <=> 2-Oxo-2,3-dihydrofuran-5-acetate + CO2 (R03470, EC 4.1.1.44). Catalysed by 4-carboxymuconolactone decarboxylase: AHALO_1226.
2',3'-Cyclic AMP <=> 3'-AMP. 2',3'-Cyclic AMP + H2O <=> 3'-AMP (R03537, EC 3.1.4.16). Catalysed by 2',3'-cyclic-nucleotide 2'-phosphodiesterase: AHALO_0499.
3'-AMP <=> Adenosine. 3'-AMP + H2O <=> Adenosine + Orthophosphate (R01562, EC 3.1.3.6). Catalysed by 5'/3'-nucleotidase: umpG.
2',3'-Cyclic UMP <=> 3'-UMP. 2',3'-Cyclic UMP + H2O <=> 3'-UMP (R03538, EC 3.1.4.16). Catalysed by 2',3'-cyclic-nucleotide 2'-phosphodiesterase: AHALO_0499.
3'-UMP <=> Uridine. 3'-UMP + H2O <=> Uridine + Orthophosphate (R01877, EC 3.1.3.6). Catalysed by 5'/3'-nucleotidase: umpG.
Carbamate <=> Carbamoyl phosphate. ATP + Carbamate <=> ADP + Carbamoyl phosphate (R01395, EC 6.3.5.5). Catalysed by carbamoyl-phosphate synthase large subunit: carB; carbamoyl-phosphate synthase small subunit: carA.
D-Allose 6-phosphate <=> D-Allulose 6-phosphate (R09030, EC 5.3.1.6). Catalysed by ribose 5-phosphate isomerase B: rpiB.
L-Selenocysteine <=> L-Alanine + Hydrogen selenide. L-Selenocysteine + Reduced acceptor <=> Hydrogen selenide + L-Alanine + Acceptor (R03599, EC 4.4.1.16). Catalysed by cysteine desulfurase / selenocysteine lyase: sufS (AHALO_0745).
Hydrogen selenide <=> Selenophosphoric acid. ATP + Hydrogen selenide + H2O <=> AMP + Selenophosphoric acid + Orthophosphate (R03595, EC 2.7.9.3). Catalysed by selenide, water dikinase: selD (AHALO_0987).
Selenophosphoric acid <=> L-Selenocysteinyl-tRNA(Sec). L-Seryl-tRNA(Sec) + Selenophosphoric acid <=> L-Selenocysteinyl-tRNA(Sec) + Orthophosphate (R08219, EC 2.9.1.1). Catalysed by L-seryl-tRNA(Ser) seleniumtransferase: selA (AHALO_0985).
Linoleate <=> Phosphatidylcholine. Phosphatidylcholine + H2O <=> 1-Acyl-sn-glycero-3-phosphocholine + Linoleate (R07064, EC 3.1.1.4). Catalysed by phospholipase A1/A2: pldA.
Glutaminyl-tRNA <=> L-Glutamine. ATP + L-Glutamine + tRNA(Gln) <=> AMP + Diphosphate + Glutaminyl-tRNA (R03652, EC 6.1.1.18). Catalysed by glutaminyl-tRNA synthetase: AHALO_0937.
Phylloquinone <=> Phylloquinol. Phylloquinone + NADH + H+ <=> Phylloquinol + NAD+ (R03816, EC 1.6.5.2). Catalysed by NAD(P)H dehydrogenase (quinone): AHALO_2528.
Glutaminyl-tRNA <=> L-Glutamyl-tRNA(Gln). Glutaminyl-tRNA + L-Glutamate + Orthophosphate + ADP <=> L-Glutamyl-tRNA(Gln) + L-Glutamine + ATP + H2O (R03905, EC 6.3.5.7). Catalysed by aspartyl-tRNA(Asn)/glutamyl-tRNA(Gln) amidotransferase subunit A: gatA (AHALO_1158); aspartyl-tRNA(Asn)/glutamyl-tRNA(Gln) amidotransferase subunit B: gatB (AHALO_0082); aspartyl-tRNA(Asn)/glutamyl-tRNA(Gln) amidotransferase subunit C: gatC (AHALO_2407).
2',3'-Cyclic CMP <=> 3'-CMP. 2',3'-Cyclic CMP + H2O <=> 3'-CMP (R03929, EC 3.1.4.16). Catalysed by 2',3'-cyclic-nucleotide 2'-phosphodiesterase: AHALO_0499.
3'-CMP <=> Cytidine. 3'-CMP + H2O <=> Cytidine + Orthophosphate (R02370, EC 3.1.3.6). Catalysed by 5'/3'-nucleotidase: umpG.
L-Selenocysteine <=> L-Selenocystathionine. O-Phosphorylhomoserine + L-Selenocysteine <=> L-Selenocystathionine + Orthophosphate (R04944, EC 2.5.1.48). Catalysed by cystathionine gamma-synthase: AHALO_0730.
L-Selenocystathionine <=> Selenohomocysteine. L-Selenocystathionine + H2O <=> Selenohomocysteine + Ammonia + Pyruvate (R04941, EC 4.4.1.13). Catalysed by cysteine-S-conjugate beta-lyase: metC; cysteine-S-conjugate beta-lyase: AHALO_2277.
Selenohomocysteine <=> L-Selenomethionine. Selenohomocysteine + 5-Methyltetrahydropteroyltri-L-glutamate <=> L-Selenomethionine + Tetrahydropteroyltri-L-glutamate (R09365, EC 2.1.1.13, 2.1.1.14). Catalysed by 5-methyltetrahydrofolate--homocysteine methyltransferase: metH; 5-methyltetrahydropteroyltriglutamate--homocysteine methyltransferase: metE.
L-Selenomethionine <=> Selenomethionyl-tRNA(Met). ATP + L-Selenomethionine + tRNA(Met) <=> AMP + Diphosphate + Selenomethionyl-tRNA(Met) (R04773, EC 6.1.1.10). Catalysed by methionyl-tRNA synthetase: metS (AHALO_1376).
L-Selenocysteine <=> L-Selenocystathionine. O-Succinyl-L-homoserine + L-Selenocysteine <=> L-Selenocystathionine + Succinate (R04946, EC 2.5.1.48). Catalysed by cystathionine gamma-synthase: AHALO_0730.
2',3'-Cyclic GMP <=> Guanosine 3'-phosphate. 2',3'-Cyclic GMP + H2O <=> Guanosine 3'-phosphate (R05135, EC 3.1.4.16). Catalysed by 2',3'-cyclic-nucleotide 2'-phosphodiesterase: AHALO_0499.
Guanosine 3'-phosphate <=> Guanosine. Guanosine 3'-phosphate + H2O <=> Guanosine + Orthophosphate (R02148, EC 3.1.3.6). Catalysed by 5'/3'-nucleotidase: umpG.
1-(1-Alkenyl)-sn-glycero-3-phosphoethanolamine <=> O-1-Alk-1-enyl-2-acyl-sn-glycero-3-phosphoethanolamine. O-1-Alk-1-enyl-2-acyl-sn-glycero-3-phosphoethanolamine + H2O <=> 1-(1-Alkenyl)-sn-glycero-3-phosphoethanolamine + Carboxylate (R07379, EC 3.1.1.4). Catalysed by phospholipase A1/A2: pldA.
(S)-2-Aminobutanoate <=> 2-Oxobutanoate. (S)-2-Aminobutanoate + 2-Oxoglutarate <=> 2-Oxobutanoate + L-Glutamate (R10991, EC 2.6.1.42). Catalysed by branched-chain amino acid aminotransferase: ilvE.
gamma-L-Glutamyl-L-2-aminobutyrate <=> Ophthalmate. ATP + gamma-L-Glutamyl-L-2-aminobutyrate + Glycine <=> ADP + Orthophosphate + Ophthalmate (R10994, EC 6.3.2.3). Catalysed by glutathione synthase: AHALO_1331.
H. pylori KDO2-lipid IVA <=> Stearoyl-KDO2-lipid IVA. Octadecanoyl-[acyl-carrier protein] + H. pylori KDO2-lipid IVA <=> Stearoyl-KDO2-lipid IVA + Acyl-carrier protein (R12193, EC 2.3.1.-). Catalysed by Kdo2-lipid IVA lauroyltransferase/acyltransferase: AHALO_1884.
Acyl-[acyl-carrier protein] <=> Acyl phosphate. Acyl-[acyl-carrier protein] + Orthophosphate <=> Acyl phosphate + Acyl-carrier protein (R12240, EC 2.3.1.274). Catalysed by phosphate acyltransferase: plsX (AHALO_2348).
Acyl-[acyl-carrier protein] + Malonyl-[acyl-carrier protein] <=> 3-Oxoacyl-[acyl-carrier protein] + CO2 + Acyl-carrier protein (R02768, EC 2.3.1.179). Catalysed by 3-oxoacyl-[acyl-carrier-protein] synthase II: fabF.

Other genes on the map:
ccoN (AHALO_0292): cytochrome c oxidase CcoNOPQ, cbb3-type, subunit I [K00404; EC 7.1.1.9]
AHALO_2704: putative membrane protein [K00404; EC 7.1.1.9]
ccoO (AHALO_0293): cytochrome c oxidase CcoNOPQ, cbb3-type, membrane-bound monoheme cytochrome c subunit II [K00405]
ccoP (AHALO_0295): cytochrome c oxidase CcoNOPQ, cbb3-type, membrane-bound monoheme cytochrome c subunit III [K00406]
ccoQ (AHALO_0294): cytochrome c oxidase CcoNOPQ, cbb3-type, subunit IV [K00407]
petA (AHALO_0341): ubiquinol cytochrome c oxidoreductase PetABC, [2Fe-2S] subunit [K00411; EC 7.1.1.8]
petB (AHALO_0340): ubiquinol cytochrome c oxidoreductase PetABC, cytochrome b subunit [K00412]
petC (AHALO_0339): ubiquinol cytochrome c oxidoreductase PetABC, membrane-bound cytochrome c subunit [K00413]
atpB (AHALO_0350): ATP synthase, F0 complex, a subunit [K02108]
atpF (AHALO_1971): ATP synthase, F0 complex, b subunit [K02109]
atpF' (AHALO_1972): ATP synthase, F0 complex, b' subunit [K02109]
atpE (AHALO_0714): ATP synthase, F0 complex, c subunit [K02110]
atpA (AHALO_1969): ATP synthase, F1 complex, alpha subunit [K02111; EC 7.1.2.2, 7.2.2.1]
atpD (AHALO_1967): ATP synthase, F1 complex, beta subunit [K02112; EC 7.1.2.2, 7.2.2.1]
atpH (AHALO_1970): ATP synthase, F1 complex, delta subunit [K02113]
atpC (AHALO_1966): ATP synthase, F1 complex, epsilon subunit [K02114]
atpG (AHALO_1968): ATP synthase, F1 complex, gamma subunit [K02115]
waaC (AHALO_1885): heptosyltransferase I [K02841; EC 2.4.99.23]
waaF (AHALO_1867): heptosyltransferase II [K02843; EC 2.4.99.24]
AHALO_1875: O-antigen ligase family protein [K02847; EC 2.4.99.26]
ftsI (AHALO_2243): cell division protein FtsI / penicillin-binding protein [K03587; EC 3.4.16.4]
ndh (AHALO_2603): NADH dehydrogenase [K03885; EC 1.6.5.9]
pbpA (AHALO_2233): penicillin-binding protein 1A [K05366; EC 2.4.99.28, 3.4.16.4]
mrdA (AHALO_1613): penicillin-binding protein 2 [K05515; EC 3.4.16.4]
cccA1 (AHALO_0612): periplasmic monoheme cytochrome c553 [K08738]
cccA2 (AHALO_1535): periplasmic monoheme cytochrome c553 [K08738]
cccA3 (AHALO_1561): periplasmic monoheme cytochrome c553 [K08738]

Modules complete in this genome:
Valine/isoleucine biosynthesis, pyruvate => valine / 2-oxobutanoate => isoleucine (M00019)
Cysteine biosynthesis, serine => cysteine (M00021)
Shikimate pathway, phosphoenolpyruvate + erythrose-4P => chorismate (M00022)
Tryptophan biosynthesis, chorismate => tryptophan (M00023)
Histidine biosynthesis, PRPP => histidine (M00026)
Ornithine biosynthesis, glutamate => ornithine (M00028)
De novo purine biosynthesis, PRPP + glutamine => IMP (M00048)
Adenine ribonucleotide biosynthesis, IMP => ADP,ATP (M00049)
Guanine ribonucleotide biosynthesis, IMP => GDP,GTP (M00050)
Pyrimidine ribonucleotide biosynthesis, UMP => UDP/UTP,CDP/CTP (M00052)
Cytochrome c oxidase, cbb3-type (M00156)
Ectoine biosynthesis, aspartate => ectoine (M00033)
Deoxyribonucleotide biosynthesis, ADP/GDP/CDP/UDP => dATP/dGTP/dCTP/dUTP (M00053)
CMP-KDO biosynthesis, ribulose-5P => CMP-KDO (M00063)
ADP-LDmanHep biosynthesis, sedoheptulose-7P => ADP-LDmanHep (M00064)
NADH:quinone oxidoreductase, prokaryotes (M00144)
Citrate cycle, first carbon oxidation, oxaloacetate => 2-oxoglutarate (M00010)
Glycolysis, core module involving three-carbon compounds (M00002)
Gluconeogenesis, oxaloacetate => fructose-6P (M00003)
PRPP biosynthesis, ribose-5P => PRPP (M00005)
NAD biosynthesis, aspartate => quinolinate => NAD (M00115)
Pantothenate biosynthesis, valine/L-aspartate => pantothenate (M00119)
Pentose phosphate pathway, non-oxidative phase, fructose-6P => ribose-5P (M00007)
Proline biosynthesis, glutamate => proline (M00015)
Lysine biosynthesis, succinyl-DAP pathway, aspartate => lysine (M00016)
Methionine biosynthesis, aspartate => homoserine => methionine (M00017)
Threonine biosynthesis, aspartate => homoserine => threonine (M00018)
Coenzyme A biosynthesis, pantothenate => CoA (M00120)
Heme biosynthesis, plants and bacteria, glutamate => heme (M00121)
Biotin biosynthesis, pimeloyl-ACP/CoA => biotin (M00123)
Assimilatory sulfate reduction, sulfate => H2S (M00176)
Cytochrome bc1 complex respiratory unit (M00151)
Dissimilatory nitrate reduction, nitrate => ammonia (M00530)
Sulfur oxidation, SOX system, thiosulfate => sulfate (M00595)
Isoleucine biosynthesis, threonine => 2-oxobutanoate => isoleucine (M00570)
F-type ATPase, prokaryotes and chloroplasts (M00157)
Phosphate acetyltransferase-acetate kinase pathway, acetyl-CoA => acetate (M00579)
Leucine biosynthesis, 2-oxoisovalerate => 2-oxoisocaproate (M00432)
Fatty acid biosynthesis, initiation (M00082)
Fatty acid biosynthesis, elongation (M00083)
Pyruvate oxidation, pyruvate => acetyl-CoA (M00307)
Phosphatidylethanolamine (PE) biosynthesis, PA => PS => PE (M00093)
Arginine biosynthesis, ornithine => arginine (M00844)
Molybdenum cofactor biosynthesis, GTP => molybdenum cofactor (M00880)
Menaquinone biosynthesis, modified futalosine pathway (M00931)
Proline degradation, proline => glutamate (M00970)
UDP-GlcNAc biosynthesis, prokaryotes, Fru-6P => UDP-GlcNAc (M00909)
UDP-MurNAc biosynthesis, Fru-6P => UDP-MurNAc (M00995)
PreQ1 biosynthesis, GTP => 7-Aminomethyl-7-deazaguanine (M00988)
UDP-GlcA/GalA biosynthesis, UDP-Glc => UDP-GlcA => UDP-GalA (M00999)
UDP-BacNAc4NAc biosynthesis, UDP-GlcNAc => UDP-BacNAc4NAc (M01010)
GDP-Man biosynthesis, Fru-6P => GDP-Man (M01000)

Related pathways:
Glycolysis / Gluconeogenesis; Citrate cycle (TCA cycle); Pentose phosphate pathway; Pentose and glucuronate interconversions; Fructose and mannose metabolism; Galactose metabolism; Ascorbate and aldarate metabolism; Fatty acid biosynthesis; Fatty acid degradation; Secondary bile acid biosynthesis; Ubiquinone and other terpenoid-quinone biosynthesis; Oxidative phosphorylation; Arginine biosynthesis; Purine metabolism; Pyrimidine metabolism; Alanine, aspartate and glutamate metabolism; Glycine, serine and threonine metabolism; Monobactam biosynthesis; Cysteine and methionine metabolism; Valine, leucine and isoleucine degradation; Valine, leucine and isoleucine biosynthesis; Lysine biosynthesis; Lysine degradation; Arginine and proline metabolism; Carbapenem biosynthesis; Histidine metabolism; Tyrosine metabolism; Phenylalanine metabolism; Benzoate degradation; Phenylalanine, tyrosine and tryptophan biosynthesis; Novobiocin biosynthesis; beta-Alanine metabolism; Taurine and hypotaurine metabolism; Selenocompound metabolism; Cyanoamino acid metabolism; D-Amino acid metabolism; Glutathione metabolism; Starch and sucrose metabolism; Amino sugar and nucleotide sugar metabolism; Streptomycin biosynthesis; Lipopolysaccharide biosynthesis; O-Antigen nucleotide sugar biosynthesis; Exopolysaccharide biosynthesis; Peptidoglycan biosynthesis; Teichoic acid biosynthesis; Glycerolipid metabolism; Inositol phosphate metabolism; Glycerophospholipid metabolism; Ether lipid metabolism; alpha-Linolenic acid metabolism; Pyruvate metabolism; Dioxin degradation; Xylene degradation; Glyoxylate and dicarboxylate metabolism; Propanoate metabolism; Butanoate metabolism; C5-Branched dibasic acid metabolism; One carbon pool by folate; Methane metabolism; Carbon fixation by Calvin cycle; Other carbon fixation pathways; Thiamine metabolism; Riboflavin metabolism; Vitamin B6 metabolism; Nicotinate and nicotinamide metabolism; Pantothenate and CoA biosynthesis; Biotin metabolism; Lipoic acid metabolism; Folate biosynthesis; Porphyrin metabolism; Terpenoid backbone biosynthesis; Nitrogen metabolism; Sulfur metabolism; Biosynthesis of various plant secondary metabolites
